Cardiolipin Biosynthesis CL(i-13:0/19:0/i-20:0/23:0) (SMP0710574)

Organism: Rattus norvegicus
Category: Metabolite Pathway / Metabolic
Propagated by homology from SMP0245621

Summary:
Cardiolipin (CL) is an important component of the inner mitochondrial membrane where it constitutes about 20% of the total lipid composition. It is essential for the optimal function of numerous enzymes that are involved in mitochondrial energy metabolism (Wikipedia). Cardiolipin biosynthesis occurs mainly in the mitochondria, but there also exists an alternative synthesis route for CDP-diacylglycerol that takes place in the endoplasmic reticulum. This second route may supplement this pathway. All membrane-localized enzymes are coloured dark green in the image. First, dihydroxyacetone phosphate (or glycerone phosphate) from glycolysis is used by the cytosolic enzyme glycerol-3-phosphate dehydrogenase [NAD(+)] to synthesize sn-glycerol 3-phosphate. Second, the mitochondrial outer membrane enzyme glycerol-3-phosphate acyltransferase esterifies an acyl-group to the sn-1 position of sn-glycerol 3-phosphate to form 1-acyl-sn-glycerol 3-phosphate (lysophosphatidic acid or LPA). Third, the enzyme 1-acyl-sn-glycerol-3-phosphate acyltransferase converts LPA into phosphatidic acid (PA or 1,2-diacyl-sn-glycerol 3-phosphate) by esterifying an acyl-group to the sn-2 position of the glycerol backbone. PA is then transferred to the inner mitochondrial membrane to continue cardiolipin synthesis. Fourth, magnesium-dependent phosphatidate cytidylyltransferase catalyzes the conversion of PA into CDP-diacylglycerol. Fifth, CDP-diacylglycerol--glycerol-3-phosphate 3-phosphatidyltransferase synthesizes phosphatidylglycerophosphate (PGP). Sixth, phosphatidylglycerophosphatase and protein-tyrosine phosphatase dephosphorylates PGP to form phosphatidylglycerol (PG). Last, cardiolipin synthase catalyzes the synthesis of cardiolipin by transferring a phosphatidyl group from a second CDP-diacylglycerol to PG. It requires a divalent metal cation cofactor.

References:
PMID 15057822, PMID 22673903, PMID 15489334, PMID 15632090